Bile acid synthesis in Bacillus cereus E33L
Subsystem of AGORA2 Bacillus cereus E33L, a genome-scale metabolic model of Bacillus cereus E33L, version 2.01. It holds 3 reactions and 11 genes.

- 3a,7a-Dihydroxy-5b-24-oxocholestanoyl-CoA + CoA → chenodeoxycholoyl coenzyme a + Propanoyl-CoA in the cytosol. Propanoyl Coenzyme A C-Acyltransferase cytosolic, encoded by WP_001084176.1.
- choloyl-CoA(4-) + H2O → Cholate + CoA + H+ in the cytosol. Palmitoyl Coenzyme A Hydrolase, encoded by WP_000134920.1 or BF28_RS19470.
- NAD+ + 5beta-cholestane-3alpha,7alpha,26-triol ⇌ H+ + NADH + 3alpha,7alpha-dihydroxy-5beta-cholestan-26-al in the cytosol. Alcohol Dehydrogenase Bile Acid Biosynthesis, encoded by WP_000644546.1 or BF28_RS09100 or WP_000437349.1 or WP_000645232.1 or BF28_RS18060 or BF28_RS19840 or WP_001158495.1 or WP_000546075.1.